Pathway: Biosynthesis of secondary metabolites - Neophocaena asiaeorientalis asiaeorientalis (Yangtze finless porpoise) (part 1 of 3)
KEGG pathway nasi01110
Organism: Neophocaena asiaeorientalis asiaeorientalis (Yangtze finless porpoise) (Eukaryotes > Animals > Mammals > Artiodactyla)
Derived from the reference map by orthology, which does not show that the pathway is active here.
Class: Pathway map

## Heme biosynthesis, animals and fungi, glycine => heme (module M00868, complete in this genome)
Step 1: Glycine <=> 5-Aminolevulinate. Succinyl-CoA + Glycine <=> 5-Aminolevulinate + CoA + CO2 (R00830, EC 2.3.1.37). Catalysed by 5-aminolevulinate synthase: ALAS1 (112400588), ALAS2 (112414613).
Step 2: 5-Aminolevulinate <=> Porphobilinogen. 2 5-Aminolevulinate <=> Porphobilinogen + 2 H2O (R00036, EC 4.2.1.24). Catalysed by porphobilinogen synthase: ALAD (112411512).
Step 3: Porphobilinogen <=> Hydroxymethylbilane. 4 Porphobilinogen + H2O <=> Hydroxymethylbilane + 4 Ammonia (R00084, EC 2.5.1.61). Catalysed by hydroxymethylbilane synthase: HMBS (112404013).
Step 4: Hydroxymethylbilane <=> Uroporphyrinogen III. Hydroxymethylbilane <=> Uroporphyrinogen III + H2O (R03165, EC 4.2.1.75). Catalysed by uroporphyrinogen-III synthase: UROS (112403847).
Step 5: Uroporphyrinogen III <=> Coproporphyrinogen III. Uroporphyrinogen III <=> Coproporphyrinogen III + 4 CO2 (R03197, EC 4.1.1.37). Catalysed by uroporphyrinogen decarboxylase: UROD (112411682).
Step 6: Coproporphyrinogen III <=> Protoporphyrinogen IX. Coproporphyrinogen III + Oxygen <=> Protoporphyrinogen IX + 2 CO2 + 2 H2O (R03220, EC 1.3.3.3). Catalysed by coproporphyrinogen III oxidase: CPOX (112409270).
Step 7: Protoporphyrinogen IX <=> Protoporphyrin. Protoporphyrinogen IX + 3 Oxygen <=> Protoporphyrin + 3 Hydrogen peroxide (R03222, EC 1.3.3.4). Catalysed by protoporphyrinogen/coproporphyrinogen III oxidase: PPOX (112407980).
Step 8: Protoporphyrin <=> Heme. Protoporphyrin + Fe2+ <=> Heme + 2 H+ (R00310, EC 4.98.1.1). Catalysed by protoporphyrin/coproporphyrin ferrochelatase: FECH (112406174).

## C10-C20 isoprenoid biosynthesis, non-plant eukaryotes (module M00367, complete in this genome)
Step 1: Dimethylallyl diphosphate + Isopentenyl diphosphate <=> Geranyl diphosphate. Dimethylallyl diphosphate + Isopentenyl diphosphate <=> Diphosphate + Geranyl diphosphate (R01658, EC 2.5.1.1). Catalysed by farnesyl diphosphate synthase: FDPS (112401751); geranylgeranyl diphosphate synthase, type III: 112392476, GGPS1 (112410733).
Step 2: Geranyl diphosphate + Isopentenyl diphosphate <=> trans,trans-Farnesyl diphosphate. Geranyl diphosphate + Isopentenyl diphosphate <=> Diphosphate + trans,trans-Farnesyl diphosphate (R02003, EC 2.5.1.10). Catalysed by farnesyl diphosphate synthase: FDPS; geranylgeranyl diphosphate synthase, type III: 112392476, GGPS1.
Step 3: trans,trans-Farnesyl diphosphate + Isopentenyl diphosphate <=> Geranylgeranyl diphosphate. trans,trans-Farnesyl diphosphate + Isopentenyl diphosphate <=> Diphosphate + Geranylgeranyl diphosphate (R02061, EC 2.5.1.29). Catalysed by geranylgeranyl diphosphate synthase, type III: 112392476, GGPS1.

## Ergocalciferol biosynthesis, FPP => ergosterol/ergocalciferol (module M00102, partly present)
Step 1: trans,trans-Farnesyl diphosphate <=> Presqualene diphosphate. 2 trans,trans-Farnesyl diphosphate <=> Diphosphate + Presqualene diphosphate (R00702, EC 2.5.1.21). Catalysed by farnesyl-diphosphate farnesyltransferase: FDFT1 (112410702).
Step 2: Presqualene diphosphate <=> Squalene. Presqualene diphosphate + NADPH + H+ <=> Diphosphate + Squalene + NADP+ (R02872, EC 2.5.1.21). Catalysed by farnesyl-diphosphate farnesyltransferase: FDFT1.
Step 3: Squalene <=> (S)-2,3-Epoxysqualene. Squalene + Oxygen + [Reduced NADPH---hemoprotein reductase] <=> (S)-2,3-Epoxysqualene + [Oxidized NADPH---hemoprotein reductase] + H2O (R02874, EC 1.14.14.17). Catalysed by squalene monooxygenase: SQLE (112397029).
Step 4: (S)-2,3-Epoxysqualene <=> Lanosterol (R03199, EC 5.4.99.7). Catalysed by lanosterol synthase: LSS (112408627).
Step 5: Lanosterol <=> 4,4-Dimethyl-5alpha-cholesta-8,14,24-trien-3beta-ol. Lanosterol + 3 [Reduced NADPH---hemoprotein reductase] + 3 Oxygen <=> 4,4-Dimethyl-5alpha-cholesta-8,14,24-trien-3beta-ol + Formate + 3 [Oxidized NADPH---hemoprotein reductase] + 4 H2O (R05640, EC 1.14.14.154). Catalysed by sterol 14alpha-demethylase: CYP51A1 (112414592).
Step 6: 4,4-Dimethyl-5alpha-cholesta-8,14,24-trien-3beta-ol <=> 14-Demethyllanosterol. 14-Demethyllanosterol + NADP+ <=> 4,4-Dimethyl-5alpha-cholesta-8,14,24-trien-3beta-ol + NADPH + H+ (R05639, EC 1.3.1.70). Catalysed by Delta14-sterol reductase: TM7SF2 (112402173); Delta14-sterol reductase (lamin-B receptor): LBR (112404958).
Step 7: 14-Demethyllanosterol <=> 4alpha-Methylzymosterol-4-carboxylate. 14-Demethyllanosterol + 6 Ferrocytochrome b5 + 3 Oxygen + 6 H+ <=> 4alpha-Methylzymosterol-4-carboxylate + 6 Ferricytochrome b5 + 4 H2O (R07509, EC 1.14.18.9). Catalysed by methylsterol monooxygenase: MSMO1 (112412471).
Step 8: 4alpha-Methylzymosterol-4-carboxylate <=> 3-Keto-4-methylzymosterol. 4alpha-Methylzymosterol-4-carboxylate + NADP+ <=> 3-Keto-4-methylzymosterol + NADPH + H+ + CO2 (R07494, EC 1.1.1.170). Catalysed by sterol-4alpha-carboxylate 3-dehydrogenase (decarboxylating): NSDHL (112409756).
Step 9: 3-Keto-4-methylzymosterol <=> 4alpha-Methylzymosterol. 3-Keto-4-methylzymosterol + NADPH + H+ <=> 4alpha-Methylzymosterol + NADP+ (R07495, EC 1.1.1.270). Catalysed by 17beta-estradiol 17-dehydrogenase / 3beta-hydroxysteroid 3-dehydrogenase: HSD17B7 (112403909).
Step 10: 4alpha-Methylzymosterol <=> 4alpha-Carboxy-5alpha-cholesta-8,24-dien-3beta-ol. 4alpha-Methylzymosterol + 6 Ferrocytochrome b5 + 3 Oxygen + 6 H+ <=> 4alpha-Carboxy-5alpha-cholesta-8,24-dien-3beta-ol + 6 Ferricytochrome b5 + 4 H2O (R12403, EC 1.14.18.9). Catalysed by methylsterol monooxygenase: MSMO1.
Step 11: 4alpha-Carboxy-5alpha-cholesta-8,24-dien-3beta-ol <=> Zymosterone. 4alpha-Carboxy-5alpha-cholesta-8,24-dien-3beta-ol + NADP+ <=> Zymosterone + NADPH + H+ + CO2 (R12404, EC 1.1.1.170). Catalysed by sterol-4alpha-carboxylate 3-dehydrogenase (decarboxylating): NSDHL.
Step 12: Zymosterone <=> Zymosterol. Zymosterone + NADPH + H+ <=> Zymosterol + NADP+ (R12405, EC 1.1.1.270). Catalysed by 17beta-estradiol 17-dehydrogenase / 3beta-hydroxysteroid 3-dehydrogenase: HSD17B7.
Step 13: Zymosterol <=> Fecosterol. Reaction R04427. No gene is listed for this step.
Step 14: Fecosterol => Episterol. Reaction R07497. No gene is listed for this step.
Step 15: Episterol <=> 5-Dehydroepisterol. Episterol + 2 Ferrocytochrome b5 + Oxygen + 2 H+ <=> 5-Dehydroepisterol + 2 Ferricytochrome b5 + 2 H2O (R07491, EC 1.14.19.20). Catalysed by Delta7-sterol 5-desaturase: SC5D (112404144).
Step 16: 5-Dehydroepisterol <=> Ergosta-5,7,22,24(28)-tetraen-3beta-ol. Reaction R07506. No gene is listed for this step.
Step 17: Ergosta-5,7,22,24(28)-tetraen-3beta-ol <=> Ergosterol. Reaction R05641. No gene is listed for this step.
Step 18: Ergosterol => Vitamin D2. Ergosterol + hn <=> Vitamin D2 (R03677). Non-enzymatic.

## Photorespiration (module M00532, partly present)
Step 1: D-Ribulose 1,5-bisphosphate <=> 2-Phosphoglycolate + 3-Phospho-D-glycerate. Reaction R03140. No gene is listed for this step.
Step 2: 2-Phosphoglycolate <=> Glycolate. 2-Phosphoglycolate + H2O <=> Glycolate + Orthophosphate (R01334, EC 3.1.3.18). Catalysed by phosphoglycolate phosphatase: PGP (112409463).
Step 3: Glycolate + Oxygen <=> Glyoxylate + Hydrogen peroxide (R00475, EC 1.1.3.15). Catalysed by (S)-2-hydroxy-acid oxidase: HAO1 (112412524), HAO2 (112413038).
Step 4: Hydrogen peroxide <=> Oxygen. 2 Hydrogen peroxide <=> Oxygen + 2 H2O (R00009, EC 1.11.1.6). Catalysed by catalase: CAT (112404579).
Step 5: From the product of step 3: Glyoxylate + L-Glutamate <=> 2-Oxoglutarate + Glycine. Glycine + 2-Oxoglutarate <=> Glyoxylate + L-Glutamate (R00372, EC 2.6.1.44). Catalysed by alanine-glyoxylate transaminase / (R)-3-amino-2-methylpropionate-pyruvate transaminase: AGXT2 (112406009); alanine-glyoxylate transaminase / serine-glyoxylate transaminase / serine-pyruvate transaminase: AGXT (112412320).
  Alternative to step 5: Glyoxylate => Glycine. L-Alanine + Glyoxylate <=> Pyruvate + Glycine (R00369, EC 2.6.1.44). Catalysed by alanine-glyoxylate transaminase / (R)-3-amino-2-methylpropionate-pyruvate transaminase: AGXT2; alanine-glyoxylate transaminase / serine-glyoxylate transaminase / serine-pyruvate transaminase: AGXT.
Step 6: Glycine <=> L-Serine. 5,10-Methylenetetrahydrofolate + Glycine + H2O <=> Tetrahydrofolate + L-Serine (R00945, EC 2.1.2.1). Catalysed by glycine hydroxymethyltransferase: SHMT2 (112394283), SHMT1 (112405407).
Step 7: L-Serine + Glyoxylate <=> Hydroxypyruvate + Glycine (R00588, EC 2.6.1.45). Catalysed by alanine-glyoxylate transaminase / serine-glyoxylate transaminase / serine-pyruvate transaminase: AGXT.
Step 8: Hydroxypyruvate <=> D-Glycerate. D-Glycerate + NAD+ <=> Hydroxypyruvate + NADH + H+ (R01388, EC 1.1.1.81). Catalysed by glyoxylate/hydroxypyruvate reductase: GRHPR (112411738). Alternatively: D-Glycerate + NADP+ <=> Hydroxypyruvate + NADPH + H+ (R01392, EC 1.1.1.79, 1.1.1.81). Catalysed by glyoxylate/hydroxypyruvate reductase: GRHPR.
Step 9: D-Glycerate <=> 3-Phospho-D-glycerate. Reaction R01514. No gene is listed for this step.
Step 10: From the product of step 7: Glycine <=> Ammonia. Glycine + Tetrahydrofolate + NAD+ <=> 5,10-Methylenetetrahydrofolate + Ammonia + CO2 + NADH + H+ (R01221, EC 1.4.1.27). Catalysed by glycine cleavage system P protein (glycine dehydrogenase): GLDC (112392520); dihydrolipoyl dehydrogenase: DLD (112397923); glycine cleavage system T protein (aminomethyltransferase): AMT (112394876).

## C5 isoprenoid biosynthesis, mevalonate pathway (module M00095, partly present)
Step 1: Acetyl-CoA <=> Acetoacetyl-CoA. 2 Acetyl-CoA <=> CoA + Acetoacetyl-CoA (R00238, EC 2.3.1.16, 2.3.1.9). Catalysed by acetyl-CoA C-acetyltransferase: ACAT2 (112401622), ACAT1 (112414491); acetyl-CoA acyltransferase 2: ACAA2 (112407470); acetyl-CoA acyltransferase: HADHB (112412807); acetyl-CoA acyltransferase 1: ACAA1 (112407094).
Step 2: Acetoacetyl-CoA + Acetyl-CoA <=> (S)-3-Hydroxy-3-methylglutaryl-CoA. (S)-3-Hydroxy-3-methylglutaryl-CoA + CoA <=> Acetyl-CoA + H2O + Acetoacetyl-CoA (R01978, EC 2.3.3.10). Catalysed by hydroxymethylglutaryl-CoA synthase: HMGCS1 (112396599), HMGCS2 (112412999).
Step 3: (S)-3-Hydroxy-3-methylglutaryl-CoA <=> (R)-Mevalonate. (R)-Mevalonate + CoA + 2 NADP+ <=> (S)-3-Hydroxy-3-methylglutaryl-CoA + 2 NADPH + 2 H+ (R02082, EC 1.1.1.34). Catalysed by hydroxymethylglutaryl-CoA reductase (NADPH): HMGCR (112391416).
Step 4: (R)-Mevalonate <=> (R)-5-Phosphomevalonate. ATP + (R)-Mevalonate <=> ADP + (R)-5-Phosphomevalonate (R02245, EC 2.7.1.36). Catalysed by mevalonate kinase: MVK (112397351).
Step 5: (R)-5-Phosphomevalonate <=> (R)-5-Diphosphomevalonate. Reaction R03245. No gene is listed for this step.
Step 6: (R)-5-Diphosphomevalonate <=> Isopentenyl diphosphate. ATP + (R)-5-Diphosphomevalonate <=> ADP + Orthophosphate + Isopentenyl diphosphate + CO2 (R01121, EC 4.1.1.33). Catalysed by diphosphomevalonate decarboxylase: MVD (112393498).
Step 7: Isopentenyl diphosphate <=> Dimethylallyl diphosphate (R01123, EC 5.3.3.2). Catalysed by isopentenyl-diphosphate Delta-isomerase: IDI1 (112398289).

## Glyoxylate cycle (module M00012, partly present)
Step 1: Acetyl-CoA + Oxaloacetate <=> Citrate. Citrate + CoA <=> Acetyl-CoA + H2O + Oxaloacetate (R00351, EC 2.3.3.1). Catalysed by citrate synthase: CS (112394084).
Step 2: Citrate <=> cis-Aconitate. Citrate <=> cis-Aconitate + H2O (R01325, EC 4.2.1.3). Catalysed by aconitate hydratase: ACO2 (112394631), ACO1 (112405425).
Step 3: cis-Aconitate <=> Isocitrate. Isocitrate <=> cis-Aconitate + H2O (R01900, EC 4.2.1.3). Catalysed by aconitate hydratase: ACO2, ACO1.
Step 4: Isocitrate <=> Glyoxylate. Reaction R00479. No gene is listed for this step.
Step 5: Acetyl-CoA + Glyoxylate => (S)-Malate. Reaction R00472 or R00473 then R10612. No gene is listed for this step.
Step 6: (S)-Malate <=> Oxaloacetate. (S)-Malate + NAD+ <=> Oxaloacetate + NADH + H+ (R00342, EC 1.1.1.37). Catalysed by malate dehydrogenase: MDH1 (112404853); malate dehydrogenase: MDH2 (112399991).

## Ornithine-ammonia cycle (module M00978, partly present)
Step 1: Ammonia <=> L-Glutamine. ATP + L-Glutamate + Ammonia <=> ADP + Orthophosphate + L-Glutamine (R00253, EC 6.3.1.2). Catalysed by glutamine synthetase: GLUL (112408981).
Step 2: L-Glutamine <=> Carbamoyl phosphate. 2 ATP + L-Glutamine + HCO3- + H2O <=> 2 ADP + Orthophosphate + L-Glutamate + Carbamoyl phosphate (R00575, EC 6.3.5.5). Catalysed by carbamoyl-phosphate synthase / aspartate carbamoyltransferase / dihydroorotase: CAD (112412797).
Step 3: Carbamoyl phosphate <=> L-Citrulline. Reaction R01398. No gene is listed for this step.
Step 4: L-Citrulline <=> N-(L-Arginino)succinate. ATP + L-Citrulline + L-Aspartate <=> AMP + Diphosphate + N-(L-Arginino)succinate (R01954, EC 6.3.4.5). Catalysed by argininosuccinate synthase: ASS1 (112411493).
Step 5: N-(L-Arginino)succinate <=> L-Arginine. N-(L-Arginino)succinate <=> Fumarate + L-Arginine (R01086, EC 4.3.2.1). Catalysed by argininosuccinate lyase: ASL (112399204).
Step 6: L-Arginine <=> CO2 + Ammonia. Reaction R13308. No gene is listed for this step.

## Further reactions
  Obtusifoliol <=> 4alpha-Methyl-5alpha-ergosta-8,14,24(28)-trien-3beta-ol. Obtusifoliol + 3 [Reduced NADPH---hemoprotein reductase] + 3 Oxygen <=> 4alpha-Methyl-5alpha-ergosta-8,14,24(28)-trien-3beta-ol + Formate + 3 [Oxidized NADPH---hemoprotein reductase] + 4 H2O (R05731, EC 1.14.14.154). Catalysed by sterol 14alpha-demethylase: CYP51A1.
  4alpha-Methyl-5alpha-ergosta-8,14,24(28)-trien-3beta-ol <=> 4alpha-Methylfecosterol. 4alpha-Methyl-5alpha-ergosta-8,14,24(28)-trien-3beta-ol + NADPH + H+ <=> 4alpha-Methylfecosterol + NADP+ (R07483, EC 1.3.1.70). Catalysed by Delta14-sterol reductase: TM7SF2.
  4alpha-Methylfecosterol <=> 24-Methylenelophenol (R07484, EC 5.3.3.5). Catalysed by cholestenol Delta-isomerase: EBP (112416058).
  Delta7-Avenasterol <=> 5-Dehydroavenasterol. Delta7-Avenasterol + 2 Ferrocytochrome b5 + Oxygen + 2 H+ <=> 5-Dehydroavenasterol + 2 Ferricytochrome b5 + 2 H2O (R07486, EC 1.14.19.20). Catalysed by Delta7-sterol 5-desaturase: SC5D.
  5-Dehydroavenasterol <=> Isofucosterol (R07487, EC 1.3.1.21). Catalysed by 7-dehydrocholesterol reductase: DHCR7 (112402460).
  Isofucosterol <=> beta-Sitosterol. Isofucosterol + NADPH + H+ <=> beta-Sitosterol + NADP+ (R07488, EC 1.3.1.-). Catalysed by Delta24-sterol reductase: DHCR24 (112395881).
  5-Dehydroepisterol <=> 24-Methylenecholesterol (R07492, EC 1.3.1.21). Catalysed by 7-dehydrocholesterol reductase: DHCR7.
  24-Methylenecholesterol <=> Campesterol. 24-Methylenecholesterol + NADPH + H+ <=> Campesterol + NADP+ (R07493, EC 1.3.1.-). Catalysed by Delta24-sterol reductase: DHCR24.
  OPC8-CoA <=> trans-2-Enoyl-OPC8-CoA. OPC8-CoA + FAD <=> trans-2-Enoyl-OPC8-CoA + FADH2 (R07888, EC 1.3.3.6). Catalysed by acyl-CoA oxidase: ACOX3 (112399773), ACOX1 (112410132).
  3-Oxo-OPC8-CoA <=> OPC6-CoA. OPC6-CoA + Acetyl-CoA <=> CoA + 3-Oxo-OPC8-CoA (R07891, EC 2.3.1.16). Catalysed by acetyl-CoA acyltransferase 1: ACAA1.
  OPC6-CoA <=> trans-2-Enoyl-OPC6-CoA. OPC6-CoA + FAD <=> trans-2-Enoyl-OPC6-CoA + FADH2 (R07892, EC 1.3.3.6). Catalysed by acyl-CoA oxidase: ACOX3, ACOX1.
  3-Oxo-OPC6-CoA <=> OPC4-CoA. OPC4-CoA + Acetyl-CoA <=> CoA + 3-Oxo-OPC6-CoA (R07895, EC 2.3.1.16). Catalysed by acetyl-CoA acyltransferase 1: ACAA1.
  OPC4-CoA <=> trans-2-Enoyl-OPC4-CoA. OPC4-CoA + FAD <=> trans-2-Enoyl-OPC4-CoA + FADH2 (R07896, EC 1.3.3.6). Catalysed by acyl-CoA oxidase: ACOX3, ACOX1.
  3-Oxo-OPC4-CoA <=> (+)-7-Isojasmonic acid CoA. (+)-7-Isojasmonic acid CoA + Acetyl-CoA <=> CoA + 3-Oxo-OPC4-CoA (R07899, EC 2.3.1.16). Catalysed by acetyl-CoA acyltransferase 1: ACAA1.
  3-Methyl-2-oxobutanoic acid <=> L-Valine. L-Valine + 2-Oxoglutarate <=> 3-Methyl-2-oxobutanoic acid + L-Glutamate (R01214, EC 2.6.1.42). Catalysed by branched-chain amino acid aminotransferase: BCAT1 (112391780), BCAT2 (112415255).
  (S)-3-Methyl-2-oxopentanoic acid <=> L-Isoleucine. L-Isoleucine + 2-Oxoglutarate <=> (S)-3-Methyl-2-oxopentanoic acid + L-Glutamate (R02199, EC 2.6.1.42). Catalysed by branched-chain amino acid aminotransferase: BCAT1, BCAT2.
  L-Glutamate <=> L-Glutamyl-tRNA(Glu). tRNA(Glu) + L-Glutamate + ATP <=> L-Glutamyl-tRNA(Glu) + Diphosphate + AMP (R05578, EC 6.1.1.17). Catalysed by glutamyl-tRNA synthetase: EARS2 (112399449); bifunctional glutamyl/prolyl-tRNA synthetase: EPRS1 (112403132).
  Riboflavin <=> FMN. ATP + Riboflavin <=> ADP + FMN (R00549, EC 2.7.1.26). Catalysed by riboflavin kinase: RFK (112395667).
  FMN <=> FAD. ATP + FMN <=> Diphosphate + FAD (R00161, EC 2.7.7.2). Catalysed by FAD synthetase: FLAD1 (112401799).
  4-Hydroxybenzoate + all-trans-Polyprenyl diphosphate <=> 4-Hydroxy-3-polyprenylbenzoate. all-trans-Polyprenyl diphosphate + 4-Hydroxybenzoate <=> 4-Hydroxy-3-polyprenylbenzoate + Diphosphate (R05000, EC 2.5.1.39). Catalysed by 4-hydroxybenzoate polyprenyltransferase: 112394244, COQ2 (112406880).
  2-Methoxy-6-all-trans-polyprenyl-1,4-benzoquinol <=> 5-Methoxy-2-methyl-3-(all-trans-polyprenyl)benzene-1,4-diol. S-Adenosyl-L-methionine + 2-Methoxy-6-all-trans-polyprenyl-1,4-benzoquinol <=> S-Adenosyl-L-homocysteine + 5-Methoxy-2-methyl-3-(all-trans-polyprenyl)benzene-1,4-diol (R09737, EC 2.1.1.201). Catalysed by 2-methoxy-6-polyprenyl-1,4-benzoquinol methylase: COQ5 (112397376).
  5-Methoxy-2-methyl-3-(all-trans-polyprenyl)benzene-1,4-diol <=> 3-Demethylubiquinol. 5-Methoxy-2-methyl-3-(all-trans-polyprenyl)benzene-1,4-diol + Reduced acceptor + Oxygen <=> 3-Demethylubiquinol + Acceptor + H2O (R12067, EC 1.14.99.60). Catalysed by 3-demethoxyubiquinol 3-hydroxylase: COQ7 (112399161).
  D-Fructose 6-phosphate <=> D-Mannose 6-phosphate. D-Mannose 6-phosphate <=> D-Fructose 6-phosphate (R00772, EC 5.3.1.8). Catalysed by mannose-6-phosphate isomerase: MPI (112410937).
  D-Mannose 6-phosphate <=> D-Mannose 1-phosphate (R01818, EC 5.4.2.8). Catalysed by phosphomannomutase: 112392056, PMM1 (112394682).
  D-Mannose 1-phosphate <=> GDP-mannose. GTP + D-Mannose 1-phosphate <=> Diphosphate + GDP-mannose (R00885, EC 2.7.7.13). Catalysed by mannose-1-phosphate guanylyltransferase: GMPPB (112395148), GMPPA (112411893).
  L-Methionine <=> S-Adenosyl-L-methionine. Orthophosphate + Diphosphate + S-Adenosyl-L-methionine <=> ATP + L-Methionine + H2O (R00177, EC 2.5.1.6). Catalysed by S-adenosylmethionine synthetase: MAT1A (112396472), MAT2A (112398985), MAT2B (112405079).
  L-Tryptophan <=> Tryptamine. L-Tryptophan <=> Tryptamine + CO2 (R00685, EC 4.1.1.105, 4.1.1.28). Catalysed by aromatic-L-amino-acid/L-tryptophan decarboxylase: DDC (112412697).
  Amylose <=> Starch (R02110, EC 2.4.1.18). Catalysed by 1,4-alpha-glucan branching enzyme: GBE1 (112415877).
  L-Aspartate <=> beta-Alanine. L-Aspartate <=> beta-Alanine + CO2 (R00489, EC 4.1.1.11, 4.1.1.15). Catalysed by glutamate decarboxylase: GAD2 (112413671), GAD1 (112413676); sulfinoalanine decarboxylase / aspartate 1-decarboxylase: CSAD (112394082), GADL1 (112398765).
  dTDP-glucose <=> dTDP-4-oxo-6-deoxy-D-glucose. dTDP-glucose <=> dTDP-4-oxo-6-deoxy-D-glucose + H2O (R06513, EC 4.2.1.46). Catalysed by dTDP-glucose 4,6-dehydratase: TGDS (112406481).
  Phenylpyruvate <=> L-Phenylalanine. L-Phenylalanine + 2-Oxoglutarate <=> Phenylpyruvate + L-Glutamate (R00694, EC 2.6.1.1, 2.6.1.5). Catalysed by tyrosine aminotransferase: TAT (112393483); aspartate aminotransferase, cytoplasmic: GOT1 (112392995), GOT1L1 (112413238); aspartate aminotransferase, mitochondrial: GOT2 (112403206).
  24-Methylenecholesterol <=> 24-epi-Campesterol. 24-Methylenecholesterol + NADPH + H+ <=> 24-epi-Campesterol + NADP+ (R11096, EC 1.3.1.-). Catalysed by Delta24-sterol reductase: DHCR24.
  trans,trans-Farnesyl diphosphate <=> ditrans,polycis-Polyprenyl diphosphate. trans,trans-Farnesyl diphosphate + n Isopentenyl diphosphate <=> ditrans,polycis-Polyprenyl diphosphate + n Diphosphate (R05556, EC 2.5.1.87). Catalysed by ditrans,polycis-polyprenyl diphosphate synthase: DHDDS (112414324); dehydrodolichyl diphosphate syntase complex subunit NUS1: NUS1 (112407414).
  trans,trans-Farnesyl diphosphate <=> all-trans-Decaprenyl diphosphate. trans,trans-Farnesyl diphosphate + 7 Isopentenyl diphosphate <=> all-trans-Decaprenyl diphosphate + 7 Diphosphate (R09249, EC 2.5.1.91). Catalysed by decaprenyl-diphosphate synthase subunit 1: PDSS1 (112397952); decaprenyl-diphosphate synthase subunit 2: PDSS2 (112406887).
  trans,trans-Farnesyl diphosphate <=> S-Farnesyl protein. trans,trans-Farnesyl diphosphate + Protein-cysteine <=> S-Farnesyl protein + Diphosphate (R09844, EC 2.5.1.58). Catalysed by protein farnesyltransferase subunit beta: FNTB (112403386); protein farnesyltransferase/geranylgeranyltransferase type-1 subunit alpha: FNTA (112413213).
  S-Farnesyl protein <=> Protein C-terminal S-farnesyl-L-cysteine. S-Farnesyl protein + H2O <=> Protein C-terminal S-farnesyl-L-cysteine + Peptide (R09845, EC 3.4.24.84). Catalysed by STE24 endopeptidase: ZMPSTE24 (112395575); intramembrane prenyl-peptidase: RCE1 (112402318).
  Protein C-terminal S-farnesyl-L-cysteine <=> Protein C-terminal S-farnesyl-L-cysteine methyl ester. S-Adenosyl-L-methionine + Protein C-terminal S-farnesyl-L-cysteine <=> S-Adenosyl-L-homocysteine + Protein C-terminal S-farnesyl-L-cysteine methyl ester (R04496, EC 2.1.1.100). Catalysed by protein-S-isoprenylcysteine O-methyltransferase: ICMT (112407016).
  Farnesylcysteine <=> 2-trans,6-trans-Farnesal. Farnesylcysteine + Oxygen + H2O <=> 2-trans,6-trans-Farnesal + L-Cysteine + Hydrogen peroxide (R09562, EC 1.8.3.5, 1.8.3.6). Catalysed by prenylcysteine oxidase / farnesylcysteine lyase: PCYOX1 (112407201).
  Lanosterol <=> 4,4-Dimethyl-5alpha-cholesta-8,14,24-trien-3beta-ol. Lanosterol + 6 Reduced ferredoxin + 6 H+ + 3 Oxygen <=> 4,4-Dimethyl-5alpha-cholesta-8,14,24-trien-3beta-ol + Formate + 6 Oxidized ferredoxin + 4 H2O (R12323, EC 1.14.15.36). Catalysed by sterol 14alpha-demethylase: CYP51A1.
  Zymosterol <=> 5alpha-Cholest-8-en-3beta-ol. Zymosterol + NADPH + H+ <=> 5alpha-Cholest-8-en-3beta-ol + NADP+ (R07498, EC 1.3.1.72). Catalysed by Delta24-sterol reductase: DHCR24.
  Acyl-carrier protein + Malonyl-CoA <=> Malonyl-[acyl-carrier protein]. Malonyl-CoA + Acyl-carrier protein <=> CoA + Malonyl-[acyl-carrier protein] (R01626, EC 2.3.1.39). Catalysed by [acyl-carrier-protein] S-malonyltransferase: MCAT (112394709).
  Acetyl-CoA + Oxaloacetate <=> Citrate. ATP + Citrate + CoA <=> ADP + Orthophosphate + Acetyl-CoA + Oxaloacetate (R00352, EC 2.3.3.8). Catalysed by ATP citrate (pro-S)-lyase: ACLY (112397898).
  Acetyl-CoA <=> Malonyl-CoA. ATP + Acetyl-CoA + HCO3- <=> ADP + Orthophosphate + Malonyl-CoA (R00742, EC 6.4.1.2). Catalysed by acetyl-CoA carboxylase / biotin carboxylase 2: ACACB (112397285); acetyl-CoA carboxylase / biotin carboxylase 1: ACACA (112408086).
  Acetaldehyde <=> Acetate. Acetaldehyde + NAD+ + H2O <=> Acetate + NADH + H+ (R00710, EC 1.2.1.3). Catalysed by aldehyde dehydrogenase (NAD+): ALDH1B1 (112392656), ALDH2 (112397316), ALDH3A2 (112404531); aldehyde dehydrogenase family 9 member A1: ALDH9A1 (112397715); aldehyde dehydrogenase family 7 member A1: ALDH7A1 (112407742).
  Acetate <=> Acetyl-CoA. ATP + Acetate + CoA <=> AMP + Diphosphate + Acetyl-CoA (R00235, EC 6.2.1.1). Catalysed by acetyl-CoA synthetase: ACSS2 (112398397), ACSS1 (112404639).
  Propanoyl-CoA + Acetyl-CoA <=> 2-Methylacetoacetyl-CoA. Propanoyl-CoA + Acetyl-CoA <=> CoA + 2-Methylacetoacetyl-CoA (R00927, EC 2.3.1.16). Catalysed by acetyl-CoA acyltransferase 2: ACAA2; acetyl-CoA acyltransferase: HADHB; acetyl-CoA acyltransferase 1: ACAA1.
  Acetaldehyde <=> Acetate. Acetaldehyde + NADP+ + H2O <=> Acetate + NADPH + H+ (R00711, EC 1.2.1.5). Catalysed by aldehyde dehydrogenase (NAD(P)+): 112402439, ALDH3B2 (112402442), ALDH3A1 (112405017).
  Very-long-chain acyl-CoA + Malonyl-CoA <=> Very-long-chain 3-oxoacyl-CoA. Very-long-chain acyl-CoA + Malonyl-CoA <=> Very-long-chain 3-oxoacyl-CoA + CO2 + CoA (R10825, EC 2.3.1.199). Catalysed by elongation of very long chain fatty acids protein 6: 112397675; elongation of very long chain fatty acids protein 2: ELOVL2 (112412459); elongation of very long chain fatty acids protein 5: ELOVL5 (112406847); elongation of very long chain fatty acids protein 1: ELOVL1 (112399535); elongation of very long chain fatty acids protein 3: ELOVL3 (112393077); elongation of very long chain fatty acids protein 4: ELOVL4 (112407947); elongation of very long chain fatty acids protein 7: ELOVL7 (112413436).
  Malonyl-CoA <=> Dodecanoyl-[acyl-carrier protein]. Malonyl-CoA + Acetyl-CoA <=> Dodecanoyl-[acyl-carrier protein] (R11671). Catalysed by [acyl-carrier-protein] S-malonyltransferase: MCAT.
  4-Hydroxybenzoate + all-trans-Nonaprenyl diphosphate <=> 3-Nonaprenyl-4-hydroxybenzoate. all-trans-Nonaprenyl diphosphate + 4-Hydroxybenzoate <=> Diphosphate + 3-Nonaprenyl-4-hydroxybenzoate (R07273, EC 2.5.1.39). Catalysed by 4-hydroxybenzoate polyprenyltransferase: 112394244, COQ2.
  (9Z,12Z,15Z)-Octadecatrienoic acid <=> Stearidonic acid. (9Z,12Z,15Z)-Octadecatrienoic acid + Reduced acceptor + Oxygen <=> Stearidonic acid + Acceptor + 2 H2O (R07861, EC 1.14.19.-). Catalysed by acyl-CoA 6-desaturase (Delta-6 desaturase): FADS2 (112402052).
  L-Aspartate <=> Oxaloacetate. L-Aspartate + 2-Oxoglutarate <=> Oxaloacetate + L-Glutamate (R00355, EC 2.6.1.1). Catalysed by aspartate aminotransferase, cytoplasmic: GOT1, GOT1L1; aspartate aminotransferase, mitochondrial: GOT2.
  Pyruvate <=> Phosphoenolpyruvate. ATP + Pyruvate <=> ADP + Phosphoenolpyruvate (R00200, EC 2.7.1.40). Catalysed by pyruvate kinase: PKM (112410900); pyruvate kinase isozymes R/L: PKLR (112401742).
